One subsystem of Path2Models BMID000000142234, a genome-scale metabolic model of Mannheimia haemolytica M42548: 1 reaction and 1 gene.
The model assigns no subsystems; reactions are grouped by the KEGG pathway of their KEGG reaction, so a group may be only a fragment of its pathway. Arrows are two-way because the pipeline did not curate directions.

reaction | equation | compartment | EC | gene rule | PMID
(1S,2R)-1-C-(indol-3-yl)glycerol 3-phosphate D-glyceraldehyde-3-phosphate-lyase | indole + D-glyceraldehyde 3-phosphate <=> (1S,2R)-1-C-(indol-3-yl)glycerol 3-phosphate(2-) | intracellular | 4.1.2.8, 4.2.1.20 | MHH_c17220 | -

Subsystem: Benzoxazinoid biosynthesis